starch biosynthesis in an organism or community that the file does not name
Subsystem of output_orthofinder_from_IAI1 (PaulineGHG/aucomana), a genome-scale metabolic model of an organism or community that the file does not name. It holds 6 reactions and 5 genes.

- H+ + ATP + α-D-glucopyranose 1-phosphate → ADP-α-D-glucose + diphosphate in the cytosol. glucose-1-phosphate adenylyltransferase, encoded by UTI89_C3939.
- ADP-α-D-glucose + a (1→4)-α-D-glucan ⇌ ADP + a (1→4)-α-D-glucan in the cytosol. glycogen synthase, encoded by UTI89_C3938.
- a (1→4)-α-D-glucan → a (1,6)-α-D-glucosyl-(1,4)-α-glucan in the cytosol. 1,4-alpha-glucan branching enzyme, encoded by UTI89_C3941.
- α-D-glucopyranose 1-phosphate ⇌ D-glucopyranose 6-phosphate in the cytosol. phosphoglucomutase, encoded by UTI89_C0693.
- D-glucopyranose 6-phosphate ⇌ β-D-fructofuranose 6-phosphate in the cytosol. glucosephosphate isomerase, encoded by UTI89_C4593.
- α-amylose → amylopectin in the cytosol. 1,4-alpha-glucan branching enzyme, encoded by UTI89_C3941.